Reactions with no subsystem in an organism or community that the file does not name (part 38 of 107)
Subsystem of modelKMX_EST (edkerk/pcSecYeastSpecies), a genome-scale metabolic model of an organism or community that the file does not name. It holds 17129 reactions and 738 genes.

reaction | equation | compartment | EC | gene rule | PMID
KLMA 90010 OG M1 M9 ERAD2B | KLMA_90010_OG_M1_M9_misf -> KLMA_90010_OG_M1_M9_misf_G1 | endoplasmic reticulum | - | - | -
KLMA 90010 OG M1 M9 GPImisfoldII | KLMA_90010_OG_M1_M9_misf_G3 -> KLMA_90010_OG_M1_M9_misf_G4 | endoplasmic reticulum | - | - | -
KLMA_90010_OG_M1_M9_Survaliancecplx formation of misfoled protein_Yos9p_Hrd3p_Hrd1p_Usa1p_Der1p | KLMA_90010_OG_M1_M9_misf_G4 -> KLMA_90010_OG_M1_M9_misf_G5 | endoplasmic reticulum | - | - | -
KLMA_90010_degradation_misfolding_c | KLMA 90010 misfolding -> KLMA 90010 subunit | cytoplasm | - | - | -
r_KLMA_90010_subunit_degradation | 305 ATP + 305 H2O + KLMA 90010 subunit -> 305 H+ + 305 ADP + 305 phosphate + 18 L-glycine + 24 L-serine + 3 L-glutamate + 3 L-glutamine + 3 L-aspartate + 11 L-alanine + 9 L-asparagine + 2 L-arginine + 15 L-threonine + 5 L-tryptophan + 4 L-methionine + 42 L-leucine + 19 L-valine + 28 L-isoleucine + 6 L-lysine + 8 L-proline + 4 L-histidine + 23 L-phenylalanine + 9 L-tyrosine | cytoplasm | - | - | -
KLMA 90010 OG M1 M9 cycle accumulation | KLMA_90010_OG_M1_M9_misf -> KLMA_90010_OG_M1_M9_misf2 | endoplasmic reticulum | - | - | -
KLMA 90010 OG M1 M8 GLNG Golgi N linked glycosylation I sec Och1p complex | GDP-alpha-D-mannose[Golgi] + KLMA 90010 OG M1 M8[Golgi] -> GDP[Golgi] + KLMA 90010 OG M1 M8 GNG G1[Golgi] | Golgi | - | - | -
KLMA 90010 OG M1 M8 GLNG Golgi N linked glycosylation II sec MPOLI complex | GDP-alpha-D-mannose[Golgi] + KLMA 90010 OG M1 M8 GNG G1[Golgi] -> GDP[Golgi] + KLMA 90010 OG M1 M8 GNG G2[Golgi] | Golgi | - | - | -
KLMA 90010 OG M1 M8 GLNG Golgi N linked glycosylation III sec MPoLII complex | 7.8 GDP-alpha-D-mannose[Golgi] + KLMA 90010 OG M1 M8 GNG G2[Golgi] -> 7.8 GDP[Golgi] + KLMA 90010 OG M1 M8 GNG G3[Golgi] | Golgi | - | - | -
KLMA 90010 OG M1 M8 GLNG Golgi N linked glycosylation II sec Mnn1p Mnn2p Mnn5p complex | GDP-alpha-D-mannose[Golgi] + KLMA 90010 OG M1 M8 GNG G3[Golgi] -> GDP[Golgi] + KLMA 90010 OG M1 M8 GNG G4[Golgi] | Golgi | - | - | -
KLMA 90010 OG M1 M8 GNG G4 GLOG Golgi O linked manosylation I sec Kre2p ktr1p ktr3p complex | 3 GDP-alpha-D-mannose[Golgi] + KLMA 90010 OG M1 M8 GNG G4[Golgi] -> 3 GDP[Golgi] + KLMA 90010 OG M1 M8 GNG G4 GOG G1[Golgi] | Golgi | - | - | -
KLMA 90010 OG M1 M8 GNG G4 GLOG Golgi O linked manosylation II sec Mnn1p complex | 2 GDP-alpha-D-mannose[Golgi] + KLMA 90010 OG M1 M8 GNG G4 GOG G1[Golgi] -> 2 GDP[Golgi] + KLMA 90010 OG M1 M8 GNG G4 GOG G2[Golgi] | Golgi | - | - | -
KLMA_90010_OG_M1_M8_GNG_G4_GOG_G2 Mature | KLMA 90010 OG M1 M8 GNG G4 GOG G2[Golgi] -> KLMA 90010 OG M1 M8 GNG G4 GOG G2 mature[Golgi] | Golgi | - | - | -
KLMA 90011 OG M1 M9 ERAD2B | KLMA_90011_OG_M1_M9_misf -> KLMA_90011_OG_M1_M9_misf_G1 | endoplasmic reticulum | - | - | -
KLMA 90011 OG M1 M9 GPImisfoldII | KLMA_90011_OG_M1_M9_misf_G3 -> KLMA_90011_OG_M1_M9_misf_G4 | endoplasmic reticulum | - | - | -
KLMA_90011_OG_M1_M9_Survaliancecplx formation of misfoled protein_Yos9p_Hrd3p_Hrd1p_Usa1p_Der1p | KLMA_90011_OG_M1_M9_misf_G4 -> KLMA_90011_OG_M1_M9_misf_G5 | endoplasmic reticulum | - | - | -
KLMA_90011_degradation_misfolding_c | KLMA 90011 misfolding -> KLMA 90011 subunit | cytoplasm | - | - | -
r_KLMA_90011_subunit_degradation | 322 ATP + 322 H2O + KLMA 90011 subunit -> 322 H+ + 322 ADP + 322 phosphate + 20 L-glycine + 14 L-serine + 5 L-glutamate + 3 L-glutamine + 5 L-aspartate + 19 L-alanine + 6 L-asparagine + 5 L-arginine + 22 L-threonine + L-cysteine + 9 L-tryptophan + 9 L-methionine + 33 L-leucine + 21 L-valine + 25 L-isoleucine + 2 L-lysine + 6 L-proline + 12 L-histidine + 15 L-phenylalanine + 17 L-tyrosine | cytoplasm | - | - | -
KLMA 90011 OG M1 M9 cycle accumulation | KLMA_90011_OG_M1_M9_misf -> KLMA_90011_OG_M1_M9_misf2 | endoplasmic reticulum | - | - | -
KLMA 90011 OG M1 M8 GLNG Golgi N linked glycosylation I sec Och1p complex | GDP-alpha-D-mannose[Golgi] + KLMA 90011 OG M1 M8[Golgi] -> GDP[Golgi] + KLMA 90011 OG M1 M8 GNG G1[Golgi] | Golgi | - | - | -
KLMA 90011 OG M1 M8 GLNG Golgi N linked glycosylation II sec MPOLI complex | GDP-alpha-D-mannose[Golgi] + KLMA 90011 OG M1 M8 GNG G1[Golgi] -> GDP[Golgi] + KLMA 90011 OG M1 M8 GNG G2[Golgi] | Golgi | - | - | -
KLMA 90011 OG M1 M8 GLNG Golgi N linked glycosylation III sec MPoLII complex | 7.8 GDP-alpha-D-mannose[Golgi] + KLMA 90011 OG M1 M8 GNG G2[Golgi] -> 7.8 GDP[Golgi] + KLMA 90011 OG M1 M8 GNG G3[Golgi] | Golgi | - | - | -
KLMA 90011 OG M1 M8 GLNG Golgi N linked glycosylation II sec Mnn1p Mnn2p Mnn5p complex | GDP-alpha-D-mannose[Golgi] + KLMA 90011 OG M1 M8 GNG G3[Golgi] -> GDP[Golgi] + KLMA 90011 OG M1 M8 GNG G4[Golgi] | Golgi | - | - | -
KLMA 90011 OG M1 M8 GNG G4 GLOG Golgi O linked manosylation I sec Kre2p ktr1p ktr3p complex | 3 GDP-alpha-D-mannose[Golgi] + KLMA 90011 OG M1 M8 GNG G4[Golgi] -> 3 GDP[Golgi] + KLMA 90011 OG M1 M8 GNG G4 GOG G1[Golgi] | Golgi | - | - | -
KLMA 90011 OG M1 M8 GNG G4 GLOG Golgi O linked manosylation II sec Mnn1p complex | 2 GDP-alpha-D-mannose[Golgi] + KLMA 90011 OG M1 M8 GNG G4 GOG G1[Golgi] -> 2 GDP[Golgi] + KLMA 90011 OG M1 M8 GNG G4 GOG G2[Golgi] | Golgi | - | - | -
KLMA_90011_OG_M1_M8_GNG_G4_GOG_G2 Mature | KLMA 90011 OG M1 M8 GNG G4 GOG G2[Golgi] -> KLMA 90011 OG M1 M8 GNG G4 GOG G2 mature[Golgi] | Golgi | - | - | -
KLMA 90012 OG M1 ERAD2B | KLMA_90012_OG_M1_misf -> KLMA_90012_OG_M1_misf_G1 | endoplasmic reticulum | - | - | -
KLMA_90012_OG_M1_ER no real function3 | KLMA_90012_OG_M1_misf_G1 -> KLMA_90012_OG_M1_misf_G2 | endoplasmic reticulum | - | - | -
KLMA_90012_OG_M1_ER no real function4 | KLMA_90012_OG_M1_misf_G2 -> KLMA_90012_OG_M1_misf_G3 | endoplasmic reticulum | - | - | -
KLMA 90012 OG M1 GPImisfoldII | KLMA_90012_OG_M1_misf_G3 -> KLMA_90012_OG_M1_misf_G4 | endoplasmic reticulum | - | - | -
KLMA_90012_OG_M1_Survaliancecplx formation of misfoled protein_Yos9p_Hrd3p_Hrd1p_Usa1p_Der1p | KLMA_90012_OG_M1_misf_G4 -> KLMA_90012_OG_M1_misf_G5 | endoplasmic reticulum | - | - | -
KLMA_90012_degradation_misfolding_c | KLMA 90012 misfolding -> KLMA 90012 subunit | cytoplasm | - | - | -
r_KLMA_90012_subunit_degradation | 70 ATP + 70 H2O + KLMA 90012 subunit -> 70 H+ + 70 ADP + 70 phosphate + 5 L-glycine + 5 L-serine + L-glutamate + L-glutamine + L-aspartate + 7 L-alanine + L-asparagine + L-arginine + 2 L-threonine + L-cysteine + 2 L-methionine + 10 L-leucine + 3 L-valine + 6 L-isoleucine + L-lysine + 2 L-proline + 5 L-phenylalanine + L-tyrosine | cytoplasm | - | - | -
KLMA 90012 OG M1 cycle accumulation | KLMA_90012_OG_M1_misf -> KLMA_90012_OG_M1_misf2 | endoplasmic reticulum | - | - | -
KLMA 90012 OG M1 GLOG Golgi O linked manosylation I sec Kre2p ktr1p ktr3p complex | 3 GDP-alpha-D-mannose[Golgi] + KLMA 90012 OG M1[Golgi] -> 3 GDP[Golgi] + KLMA 90012 OG M1 GOG G1[Golgi] | Golgi | - | - | -
KLMA 90012 OG M1 GLOG Golgi O linked manosylation II sec Mnn1p complex | 2 GDP-alpha-D-mannose[Golgi] + KLMA 90012 OG M1 GOG G1[Golgi] -> 2 GDP[Golgi] + KLMA 90012 OG M1 GOG G2[Golgi] | Golgi | - | - | -
KLMA_90012_OG_M1_GOG_G2 Mature | KLMA 90012 OG M1 GOG G2[Golgi] -> KLMA 90012 OG M1 GOG G2 mature[Golgi] | Golgi | - | - | -
r_KLMA_10005_SP_degradation | 27 ATP + 27 H2O + KLMA 10005 sp -> 27 H+ + 27 ADP + 27 phosphate + 2 L-glycine + 7 L-serine + L-glutamine + L-aspartate + 3 L-alanine + L-methionine + 2 L-leucine + L-valine + 2 L-lysine + L-histidine | cytoplasm | - | - | -
r_KLMA_10009_SP_degradation | 27 ATP + 27 H2O + KLMA 10009 sp -> 27 H+ + 27 ADP + 27 phosphate + 3 L-serine + 3 L-glutamate + 2 L-glutamine + L-aspartate + L-asparagine + L-arginine + L-methionine + 3 L-leucine + 3 L-lysine + L-proline + 2 L-histidine | cytoplasm | - | - | -
r_KLMA_10024_SP_degradation | 27 ATP + 27 H2O + KLMA 10024 sp -> 27 H+ + 27 ADP + 27 phosphate + 3 L-serine + L-glutamate + 2 L-glutamine + 2 L-aspartate + L-asparagine + L-arginine + 2 L-threonine + L-tryptophan + L-methionine + L-leucine + 2 L-valine + 2 L-isoleucine + L-lysine + L-proline | cytoplasm | - | - | -
r_KLMA_10032_SP_degradation | 27 ATP + 27 H2O + KLMA 10032 sp -> 27 H+ + 27 ADP + 27 phosphate + 2 L-glycine + 2 L-serine + L-glutamate + L-aspartate + L-alanine + 2 L-arginine + L-threonine + L-methionine + 2 L-leucine + 4 L-valine + L-isoleucine + 2 L-lysine + L-phenylalanine | cytoplasm | - | - | -
r_KLMA_10053_SP_degradation | 27 ATP + 27 H2O + KLMA 10053 sp -> 27 H+ + 27 ADP + 27 phosphate + 2 L-glycine + 3 L-serine + 2 L-glutamate + L-glutamine + L-aspartate + 2 L-alanine + 2 L-asparagine + 2 L-arginine + L-methionine + 2 L-valine + L-proline + L-phenylalanine + L-tyrosine | cytoplasm | - | - | -
r_KLMA_10078_SP_degradation | 27 ATP + 27 H2O + KLMA 10078 sp -> 27 H+ + 27 ADP + 27 phosphate + L-glycine + L-glutamate + L-glutamine + L-alanine + L-asparagine + 3 L-arginine + 2 L-threonine + L-tryptophan + L-methionine + 2 L-valine + L-proline + 2 L-phenylalanine + 4 L-tyrosine | cytoplasm | - | - | -
r_KLMA_10102_subunit_degradation | 604 ATP + 604 H2O + KLMA 10102 subunit -> 604 H+ + 604 ADP + 604 phosphate + 28 L-glycine + 43 L-serine + 17 L-glutamate + 10 L-glutamine + 16 L-aspartate + 29 L-alanine + 25 L-asparagine + 13 L-arginine + 31 L-threonine + 8 L-cysteine + 2 L-tryptophan + 16 L-methionine + 52 L-leucine + 24 L-valine + 57 L-isoleucine + 21 L-lysine + 15 L-proline + 11 L-histidine + 35 L-phenylalanine + 13 L-tyrosine | cytoplasm | - | - | -
r_KLMA_10125_subunit_degradation | 614 ATP + 614 H2O + KLMA 10125 subunit -> 614 H+ + 614 ADP + 614 phosphate + 33 L-glycine + 31 L-serine + 25 L-glutamate + 13 L-glutamine + 35 L-aspartate + 28 L-alanine + 26 L-asparagine + 21 L-arginine + 27 L-threonine + 2 L-cysteine + 5 L-tryptophan + 13 L-methionine + 62 L-leucine + 35 L-valine + 20 L-isoleucine + 26 L-lysine + 29 L-proline + 8 L-histidine + 20 L-phenylalanine + 15 L-tyrosine | cytoplasm | - | - | -
r_KLMA_10153_subunit_degradation | 1036 ATP + 1036 H2O + KLMA 10153 subunit -> 1036 H+ + 1036 ADP + 1036 phosphate + 68 L-glycine + 59 L-serine + 48 L-glutamate + 28 L-glutamine + 47 L-aspartate + 68 L-alanine + 37 L-asparagine + 32 L-arginine + 53 L-threonine + 9 L-cysteine + 9 L-tryptophan + 19 L-methionine + 70 L-leucine + 41 L-valine + 49 L-isoleucine + 52 L-lysine + 41 L-proline + 17 L-histidine + 33 L-phenylalanine + 18 L-tyrosine | cytoplasm | - | - | -
r_KLMA_10163_subunit_degradation | 425 ATP + 425 H2O + KLMA 10163 subunit -> 425 H+ + 425 ADP + 425 phosphate + 15 L-glycine + 26 L-serine + 22 L-glutamate + 12 L-glutamine + 18 L-aspartate + 16 L-alanine + 18 L-asparagine + 10 L-arginine + 17 L-threonine + 3 L-cysteine + 7 L-tryptophan + 9 L-methionine + 29 L-leucine + 16 L-valine + 29 L-isoleucine + 29 L-lysine + 15 L-proline + 12 L-histidine + 15 L-phenylalanine + 10 L-tyrosine | cytoplasm | - | - | -
r_KLMA_10169_SP_degradation | 27 ATP + 27 H2O + KLMA 10169 sp -> 27 H+ + 27 ADP + 27 phosphate + 2 L-glycine + 4 L-serine + 2 L-glutamine + L-alanine + L-asparagine + L-threonine + L-methionine + L-leucine + 4 L-valine + 2 L-isoleucine + 2 L-proline | cytoplasm | - | - | -
r_KLMA_10216_SP_degradation | 26 ATP + 26 H2O + KLMA 10216 sp -> 26 H+ + 26 ADP + 26 phosphate + L-serine + L-glutamine + 2 L-alanine + L-arginine + L-methionine + 4 L-leucine + 2 L-valine + 2 L-isoleucine + L-proline + 5 L-phenylalanine | cytoplasm | - | - | -
r_KLMA_10222_subunit_degradation | 704 ATP + 704 H2O + KLMA 10222 subunit -> 704 H+ + 704 ADP + 704 phosphate + 35 L-glycine + 33 L-serine + 33 L-glutamate + 27 L-glutamine + 39 L-aspartate + 35 L-alanine + 17 L-asparagine + 22 L-arginine + 22 L-threonine + 4 L-cysteine + 3 L-tryptophan + 13 L-methionine + 60 L-leucine + 41 L-valine + 36 L-isoleucine + 52 L-lysine + 23 L-proline + 9 L-histidine + 20 L-phenylalanine + 19 L-tyrosine | cytoplasm | - | - | -
r_KLMA_10231_SP_degradation | 24 ATP + 24 H2O + KLMA 10231 sp -> 24 H+ + 24 ADP + 24 phosphate + L-glycine + 2 L-serine + L-aspartate + L-alanine + L-threonine + L-tryptophan + L-methionine + 7 L-leucine + L-valine + L-proline + L-phenylalanine + L-tyrosine | cytoplasm | - | - | -
r_KLMA_10234_SP_degradation | 28 ATP + 28 H2O + KLMA 10234 sp -> 28 H+ + 28 ADP + 28 phosphate + 3 L-serine + L-glutamine + 2 L-alanine + L-asparagine + L-threonine + L-cysteine + 2 L-methionine + 5 L-leucine + 3 L-valine + L-isoleucine + 2 L-phenylalanine | cytoplasm | - | - | -
r_KLMA_10257_SP_degradation | 27 ATP + 27 H2O + KLMA 10257 sp -> 27 H+ + 27 ADP + 27 phosphate + L-glycine + 3 L-serine + L-glutamine + L-alanine + L-threonine + L-tryptophan + L-methionine + 2 L-leucine + 4 L-valine + 2 L-isoleucine + L-lysine + 2 L-phenylalanine + L-tyrosine | cytoplasm | - | - | -
r_KLMA_10260_SP_degradation | 33 ATP + 33 H2O + KLMA 10260 sp -> 33 H+ + 33 ADP + 33 phosphate + 3 L-serine + L-glutamine + 5 L-alanine + L-asparagine + 2 L-arginine + 2 L-tryptophan + L-methionine + 5 L-leucine + 4 L-isoleucine + L-lysine + L-phenylalanine | cytoplasm | - | - | -
r_KLMA_10279_subunit_degradation | 673 ATP + 673 H2O + KLMA 10279 subunit -> 673 H+ + 673 ADP + 673 phosphate + 34 L-glycine + 34 L-serine + 32 L-glutamate + 16 L-glutamine + 22 L-aspartate + 40 L-alanine + 26 L-asparagine + 20 L-arginine + 38 L-threonine + L-cysteine + 4 L-tryptophan + 8 L-methionine + 50 L-leucine + 40 L-valine + 33 L-isoleucine + 43 L-lysine + 24 L-proline + 10 L-histidine + 25 L-phenylalanine + 19 L-tyrosine | cytoplasm | - | - | -
r_KLMA_10289_SP_degradation | 35 ATP + 35 H2O + KLMA 10289 sp -> 35 H+ + 35 ADP + 35 phosphate + 2 L-glycine + L-serine + 2 L-glutamate + L-aspartate + L-alanine + L-arginine + L-threonine + L-methionine + 5 L-leucine + 4 L-isoleucine + L-lysine + 2 L-proline + L-histidine + L-phenylalanine + 3 L-tyrosine | cytoplasm | - | - | -
r_KLMA_10295_SP_degradation | 27 ATP + 27 H2O + KLMA 10295 sp -> 27 H+ + 27 ADP + 27 phosphate + L-glycine + 6 L-serine + 3 L-glutamate + L-asparagine + L-cysteine + L-methionine + L-leucine + L-valine + 2 L-isoleucine + 3 L-lysine + L-proline | cytoplasm | - | - | -
r_KLMA_10298_SP_degradation | 27 ATP + 27 H2O + KLMA 10298 sp -> 27 H+ + 27 ADP + 27 phosphate + 2 L-glycine + 2 L-serine + L-asparagine + 2 L-threonine + L-methionine + 6 L-leucine + 2 L-valine + 4 L-isoleucine + L-phenylalanine | cytoplasm | - | - | -
r_KLMA_10311_SP_degradation | 27 ATP + 27 H2O + KLMA 10311 sp -> 27 H+ + 27 ADP + 27 phosphate + 2 L-glycine + L-glutamine + L-aspartate + L-alanine + L-arginine + 2 L-threonine + L-cysteine + L-methionine + L-leucine + 4 L-valine + 4 L-isoleucine + L-lysine + L-phenylalanine | cytoplasm | - | - | -
r_KLMA_10336_subunit_degradation | 551 ATP + 551 H2O + KLMA 10336 subunit -> 551 H+ + 551 ADP + 551 phosphate + 36 L-glycine + 28 L-serine + 28 L-glutamate + 20 L-glutamine + 26 L-aspartate + 45 L-alanine + 18 L-asparagine + 14 L-arginine + 19 L-threonine + 6 L-cysteine + L-tryptophan + 11 L-methionine + 36 L-leucine + 34 L-valine + 28 L-isoleucine + 36 L-lysine + 9 L-proline + 5 L-histidine + 14 L-phenylalanine + 11 L-tyrosine | cytoplasm | - | - | -
r_KLMA_10350_SP_degradation | 27 ATP + 27 H2O + KLMA 10350 sp -> 27 H+ + 27 ADP + 27 phosphate + 3 L-serine + 4 L-alanine + 2 L-arginine + L-cysteine + L-methionine + 5 L-leucine + 4 L-valine + L-phenylalanine | cytoplasm | - | - | -
r_KLMA_10353_SP_degradation | 27 ATP + 27 H2O + KLMA 10353 sp -> 27 H+ + 27 ADP + 27 phosphate + 2 L-glycine + 2 L-serine + 3 L-aspartate + 2 L-alanine + L-asparagine + L-arginine + L-cysteine + L-methionine + L-leucine + L-valine + 2 L-isoleucine + 2 L-proline + L-histidine + L-phenylalanine | cytoplasm | - | - | -
r_KLMA_10370_SP_degradation | 27 ATP + 27 H2O + KLMA 10370 sp -> 27 H+ + 27 ADP + 27 phosphate + L-serine + L-glutamine + L-aspartate + L-arginine + L-threonine + L-cysteine + L-tryptophan + L-methionine + 4 L-leucine + 3 L-valine + L-isoleucine + 2 L-lysine + 2 L-phenylalanine + L-tyrosine | cytoplasm | - | - | -
r_KLMA_10383_subunit_degradation | 925 ATP + 925 H2O + KLMA 10383 subunit -> 925 H+ + 925 ADP + 925 phosphate + 39 L-glycine + 43 L-serine + 73 L-glutamate + 35 L-glutamine + 33 L-aspartate + 34 L-alanine + 41 L-asparagine + 34 L-arginine + 36 L-threonine + 18 L-cysteine + 6 L-tryptophan + 21 L-methionine + 47 L-leucine + 34 L-valine + 40 L-isoleucine + 89 L-lysine + 24 L-proline + 12 L-histidine + 28 L-phenylalanine + 26 L-tyrosine | cytoplasm | - | - | -
r_KLMA_10429_subunit_degradation | 893 ATP + 893 H2O + KLMA 10429 subunit -> 893 H+ + 893 ADP + 893 phosphate + 41 L-glycine + 46 L-serine + 43 L-glutamate + 23 L-glutamine + 34 L-aspartate + 44 L-alanine + 28 L-asparagine + 41 L-arginine + 51 L-threonine + 9 L-cysteine + 6 L-tryptophan + 13 L-methionine + 75 L-leucine + 47 L-valine + 44 L-isoleucine + 44 L-lysine + 32 L-proline + 17 L-histidine + 24 L-phenylalanine + 26 L-tyrosine | cytoplasm | - | - | -
r_KLMA_10437_subunit_degradation | 479 ATP + 479 H2O + KLMA 10437 subunit -> 479 H+ + 479 ADP + 479 phosphate + 31 L-glycine + 28 L-serine + 23 L-glutamate + 11 L-glutamine + 22 L-aspartate + 19 L-alanine + 11 L-asparagine + 18 L-arginine + 20 L-threonine + 3 L-cysteine + 5 L-tryptophan + 5 L-methionine + 34 L-leucine + 26 L-valine + 24 L-isoleucine + 29 L-lysine + 19 L-proline + 6 L-histidine + 15 L-phenylalanine + 21 L-tyrosine | cytoplasm | - | - | -
r_KLMA_10439_subunit_degradation | 703 ATP + 703 H2O + KLMA 10439 subunit -> 703 H+ + 703 ADP + 703 phosphate + 35 L-glycine + 48 L-serine + 29 L-glutamate + 16 L-glutamine + 28 L-aspartate + 21 L-alanine + 38 L-asparagine + 24 L-arginine + 28 L-threonine + 5 L-cysteine + 6 L-tryptophan + 13 L-methionine + 51 L-leucine + 28 L-valine + 33 L-isoleucine + 52 L-lysine + 21 L-proline + 12 L-histidine + 29 L-phenylalanine + 25 L-tyrosine | cytoplasm | - | - | -
r_KLMA_10493_subunit_degradation | 604 ATP + 604 H2O + KLMA 10493 subunit -> 604 H+ + 604 ADP + 604 phosphate + 33 L-glycine + 46 L-serine + 27 L-glutamate + 13 L-glutamine + 26 L-aspartate + 34 L-alanine + 26 L-asparagine + 17 L-arginine + 26 L-threonine + 5 L-cysteine + 9 L-methionine + 37 L-leucine + 31 L-valine + 35 L-isoleucine + 28 L-lysine + 23 L-proline + 11 L-histidine + 22 L-phenylalanine + 17 L-tyrosine | cytoplasm | - | - | -
r_KLMA_10498_SP_degradation | 27 ATP + 27 H2O + KLMA 10498 sp -> 27 H+ + 27 ADP + 27 phosphate + 2 L-serine + 2 L-glutamate + L-glutamine + L-aspartate + L-alanine + L-asparagine + L-methionine + L-leucine + 3 L-valine + 3 L-isoleucine + 5 L-proline | cytoplasm | - | - | -
r_KLMA_10508_SP_degradation | 33 ATP + 33 H2O + KLMA 10508 sp -> 33 H+ + 33 ADP + 33 phosphate + L-glutamine + L-aspartate + L-alanine + L-asparagine + 2 L-tryptophan + 2 L-methionine + 4 L-leucine + 2 L-valine + 3 L-isoleucine + 2 L-lysine + 2 L-proline + L-histidine + 3 L-phenylalanine + L-tyrosine | cytoplasm | - | - | -
r_KLMA_10516_SP_degradation | 75 ATP + 75 H2O + KLMA 10516 sp -> 75 H+ + 75 ADP + 75 phosphate + 8 L-serine + 3 L-glutamate + 4 L-glutamine + 5 L-aspartate + 6 L-alanine + 7 L-asparagine + L-arginine + 3 L-threonine + 2 L-methionine + 6 L-leucine + 2 L-valine + L-isoleucine + 7 L-lysine + L-proline + L-histidine + L-phenylalanine | cytoplasm | - | - | -
r_KLMA_10518_SP_degradation | 22 ATP + 22 H2O + KLMA 10518 sp -> 22 H+ + 22 ADP + 22 phosphate + L-glycine + 3 L-serine + 3 L-alanine + L-methionine + 5 L-leucine + L-valine + L-lysine + L-proline + L-tyrosine | cytoplasm | - | - | -
r_KLMA_10519_SP_degradation | 27 ATP + 27 H2O + KLMA 10519 sp -> 27 H+ + 27 ADP + 27 phosphate + 2 L-glycine + 2 L-serine + 4 L-aspartate + L-alanine + 3 L-asparagine + L-threonine + L-methionine + L-valine + 3 L-isoleucine + 2 L-lysine + L-phenylalanine | cytoplasm | - | - | -
r_KLMA_10527_SP_degradation | 27 ATP + 27 H2O + KLMA 10527 sp -> 27 H+ + 27 ADP + 27 phosphate + L-serine + L-glutamine + L-aspartate + L-asparagine + 5 L-arginine + 2 L-threonine + L-methionine + 3 L-leucine + L-proline + L-histidine + 2 L-phenylalanine + 2 L-tyrosine | cytoplasm | - | - | -
r_KLMA_10545_SP_degradation | 27 ATP + 27 H2O + KLMA 10545 sp -> 27 H+ + 27 ADP + 27 phosphate + L-glycine + L-glutamate + L-aspartate + L-alanine + L-asparagine + L-arginine + 2 L-threonine + L-methionine + 4 L-leucine + L-isoleucine + 4 L-lysine + 2 L-phenylalanine + L-tyrosine | cytoplasm | - | - | -
r_KLMA_10546_SP_degradation | 27 ATP + 27 H2O + KLMA 10546 sp -> 27 H+ + 27 ADP + 27 phosphate + L-glycine + L-serine + 2 L-aspartate + 2 L-arginine + L-threonine + L-methionine + 4 L-leucine + L-valine + 2 L-isoleucine + 4 L-lysine + L-proline + L-phenylalanine | cytoplasm | - | - | -
r_KLMA_10547_SP_degradation | 27 ATP + 27 H2O + KLMA 10547 sp -> 27 H+ + 27 ADP + 27 phosphate + L-glycine + L-serine + L-glutamine + L-aspartate + 2 L-asparagine + L-arginine + L-threonine + L-methionine + 3 L-leucine + 2 L-isoleucine + 4 L-lysine + L-phenylalanine + 2 L-tyrosine | cytoplasm | - | - | -
r_KLMA_10559_SP_degradation | 27 ATP + 27 H2O + KLMA 10559 sp -> 27 H+ + 27 ADP + 27 phosphate + L-glycine + 3 L-serine + 2 L-glutamate + 5 L-aspartate + L-methionine + 3 L-leucine + L-valine + 2 L-proline + 3 L-phenylalanine | cytoplasm | - | - | -
r_KLMA_10564_subunit_degradation | 575 ATP + 575 H2O + KLMA 10564 subunit -> 575 H+ + 575 ADP + 575 phosphate + 27 L-glycine + 24 L-serine + 33 L-glutamate + 21 L-glutamine + 26 L-aspartate + 8 L-alanine + 22 L-asparagine + 24 L-arginine + 33 L-threonine + 10 L-cysteine + 8 L-tryptophan + 11 L-methionine + 51 L-leucine + 31 L-valine + 20 L-isoleucine + 32 L-lysine + 22 L-proline + 9 L-histidine + 20 L-phenylalanine + 12 L-tyrosine | cytoplasm | - | - | -
r_KLMA_10581_subunit_degradation | 399 ATP + 399 H2O + KLMA 10581 subunit -> 399 H+ + 399 ADP + 399 phosphate + 22 L-glycine + 21 L-serine + 20 L-glutamate + 12 L-glutamine + 15 L-aspartate + 15 L-alanine + 23 L-asparagine + 10 L-arginine + 20 L-threonine + 4 L-cysteine + 3 L-tryptophan + 9 L-methionine + 27 L-leucine + 17 L-valine + 21 L-isoleucine + 23 L-lysine + 9 L-proline + 9 L-histidine + 17 L-phenylalanine + 11 L-tyrosine | cytoplasm | - | - | -
r_KLMA_10598_SP_degradation | 27 ATP + 27 H2O + KLMA 10598 sp -> 27 H+ + 27 ADP + 27 phosphate + L-glycine + L-aspartate + L-cysteine + L-tryptophan + 3 L-methionine + L-leucine + 3 L-valine + 2 L-isoleucine + L-lysine + 2 L-phenylalanine + 5 L-tyrosine | cytoplasm | - | - | -
r_KLMA_10599_SP_degradation | 27 ATP + 27 H2O + KLMA 10599 sp -> 27 H+ + 27 ADP + 27 phosphate + 2 L-serine + 2 L-glutamate + 2 L-aspartate + L-asparagine + L-arginine + L-threonine + L-methionine + 2 L-leucine + 2 L-valine + 3 L-isoleucine + 4 L-proline | cytoplasm | - | - | -
r_KLMA_10621_subunit_degradation | 769 ATP + 769 H2O + KLMA 10621 subunit -> 769 H+ + 769 ADP + 769 phosphate + 42 L-glycine + 50 L-serine + 40 L-glutamate + 14 L-glutamine + 37 L-aspartate + 48 L-alanine + 25 L-asparagine + 25 L-arginine + 26 L-threonine + 11 L-cysteine + 4 L-tryptophan + 13 L-methionine + 56 L-leucine + 43 L-valine + 38 L-isoleucine + 51 L-lysine + 28 L-proline + 9 L-histidine + 19 L-phenylalanine + 14 L-tyrosine | cytoplasm | - | - | -
r_KLMA_10626_subunit_degradation | 599 ATP + 599 H2O + KLMA 10626 subunit -> 599 H+ + 599 ADP + 599 phosphate + 20 L-glycine + 36 L-serine + 30 L-glutamate + 18 L-glutamine + 32 L-aspartate + 15 L-alanine + 23 L-asparagine + 24 L-arginine + 25 L-threonine + 9 L-cysteine + 5 L-tryptophan + 12 L-methionine + 34 L-leucine + 29 L-valine + 29 L-isoleucine + 41 L-lysine + 22 L-proline + 16 L-histidine + 27 L-phenylalanine + 15 L-tyrosine | cytoplasm | - | - | -
r_KLMA_10635_SP_degradation | 27 ATP + 27 H2O + KLMA 10635 sp -> 27 H+ + 27 ADP + 27 phosphate + L-glycine + 3 L-serine + L-glutamate + L-glutamine + 3 L-aspartate + 2 L-asparagine + 2 L-threonine + L-methionine + L-valine + 2 L-isoleucine + 2 L-lysine + L-proline + L-histidine | cytoplasm | - | - | -
r_KLMA_10640_subunit_degradation | 509 ATP + 509 H2O + KLMA 10640 subunit -> 509 H+ + 509 ADP + 509 phosphate + 29 L-glycine + 31 L-serine + 23 L-glutamate + 13 L-glutamine + 25 L-aspartate + 27 L-alanine + 13 L-asparagine + 20 L-arginine + 21 L-threonine + 9 L-cysteine + 6 L-tryptophan + 10 L-methionine + 33 L-leucine + 29 L-valine + 22 L-isoleucine + 18 L-lysine + 16 L-proline + 10 L-histidine + 25 L-phenylalanine + 13 L-tyrosine | cytoplasm | - | - | -
r_KLMA_10649_SP_degradation | 27 ATP + 27 H2O + KLMA 10649 sp -> 27 H+ + 27 ADP + 27 phosphate + L-glycine + 4 L-serine + 5 L-alanine + 2 L-arginine + 2 L-threonine + L-methionine + L-leucine + 2 L-lysine + L-histidine + 2 L-tyrosine | cytoplasm | - | - | -
r_KLMA_10656_SP_degradation | 27 ATP + 27 H2O + KLMA 10656 sp -> 27 H+ + 27 ADP + 27 phosphate + 4 L-serine + L-glutamate + L-glutamine + 3 L-aspartate + L-alanine + L-asparagine + 2 L-arginine + L-threonine + L-methionine + L-leucine + L-isoleucine + L-lysine + L-phenylalanine + 2 L-tyrosine | cytoplasm | - | - | -
r_KLMA_10658_SP_degradation | 27 ATP + 27 H2O + KLMA 10658 sp -> 27 H+ + 27 ADP + 27 phosphate + L-serine + 4 L-glutamate + L-glutamine + L-alanine + L-asparagine + 2 L-arginine + L-methionine + 3 L-valine + L-isoleucine + 4 L-proline + 2 L-phenylalanine | cytoplasm | - | - | -
r_KLMA_10684_SP_degradation | 27 ATP + 27 H2O + KLMA 10684 sp -> 27 H+ + 27 ADP + 27 phosphate + 2 L-glycine + 4 L-serine + L-glutamate + 2 L-aspartate + L-alanine + L-asparagine + L-arginine + L-threonine + L-cysteine + 2 L-tryptophan + L-methionine + 3 L-valine + L-proline | cytoplasm | - | - | -
r_KLMA_10692_subunit_degradation | 492 ATP + 492 H2O + KLMA 10692 subunit -> 492 H+ + 492 ADP + 492 phosphate + 17 L-glycine + 32 L-serine + 16 L-glutamate + 15 L-glutamine + 26 L-aspartate + 23 L-alanine + 21 L-asparagine + 18 L-arginine + 27 L-threonine + L-cysteine + 3 L-tryptophan + 9 L-methionine + 31 L-leucine + 24 L-valine + 27 L-isoleucine + 32 L-lysine + 19 L-proline + 9 L-histidine + 15 L-phenylalanine + 15 L-tyrosine | cytoplasm | - | - | -
r_KLMA_10695_subunit_degradation | 707 ATP + 707 H2O + KLMA 10695 subunit -> 707 H+ + 707 ADP + 707 phosphate + 30 L-glycine + 41 L-serine + 26 L-glutamate + 22 L-glutamine + 27 L-aspartate + 48 L-alanine + 23 L-asparagine + 24 L-arginine + 39 L-threonine + 3 L-cysteine + 7 L-tryptophan + 10 L-methionine + 58 L-leucine + 43 L-valine + 25 L-isoleucine + 39 L-lysine + 30 L-proline + 6 L-histidine + 23 L-phenylalanine + 21 L-tyrosine | cytoplasm | - | - | -
r_KLMA_10707_SP_degradation | 27 ATP + 27 H2O + KLMA 10707 sp -> 27 H+ + 27 ADP + 27 phosphate + 2 L-glycine + 4 L-serine + L-alanine + L-asparagine + L-arginine + 2 L-threonine + L-methionine + 3 L-leucine + 2 L-valine + L-isoleucine + 2 L-lysine + L-phenylalanine | cytoplasm | - | - | -
r_KLMA_10710_SP_degradation | 27 ATP + 27 H2O + KLMA 10710 sp -> 27 H+ + 27 ADP + 27 phosphate + 2 L-serine + L-glutamine + 3 L-aspartate + 3 L-alanine + L-threonine + L-methionine + 2 L-leucine + 2 L-valine + 3 L-lysine + 2 L-proline + L-tyrosine | cytoplasm | - | - | -
r_KLMA_10712_subunit_degradation | 833 ATP + 833 H2O + KLMA 10712 subunit -> 833 H+ + 833 ADP + 833 phosphate + 45 L-glycine + 42 L-serine + 52 L-glutamate + 30 L-glutamine + 40 L-aspartate + 67 L-alanine + 27 L-asparagine + 31 L-arginine + 39 L-threonine + L-tryptophan + 12 L-methionine + 45 L-leucine + 58 L-valine + 43 L-isoleucine + 53 L-lysine + 24 L-proline + 4 L-histidine + 21 L-phenylalanine + 8 L-tyrosine | cytoplasm | - | - | -
r_KLMA_10717_SP_degradation | 27 ATP + 27 H2O + KLMA 10717 sp -> 27 H+ + 27 ADP + 27 phosphate + 2 L-glycine + L-serine + L-aspartate + 5 L-alanine + 2 L-cysteine + L-methionine + L-leucine + L-valine + 2 L-isoleucine + 2 L-proline + 2 L-phenylalanine + L-tyrosine | cytoplasm | - | - | -
r_KLMA_10739_SP_degradation | 27 ATP + 27 H2O + KLMA 10739 sp -> 27 H+ + 27 ADP + 27 phosphate + L-serine + L-glutamate + L-glutamine + L-alanine + L-arginine + L-methionine + 3 L-leucine + L-valine + 6 L-lysine + 2 L-proline + L-histidine + L-phenylalanine + L-tyrosine | cytoplasm | - | - | -
r_KLMA_10741_subunit_degradation | 429 ATP + 429 H2O + KLMA 10741 subunit -> 429 H+ + 429 ADP + 429 phosphate + 22 L-glycine + 21 L-serine + 17 L-glutamate + 13 L-glutamine + 20 L-aspartate + 7 L-alanine + 20 L-asparagine + 10 L-arginine + 15 L-threonine + 8 L-cysteine + 3 L-tryptophan + 6 L-methionine + 37 L-leucine + 23 L-valine + 24 L-isoleucine + 26 L-lysine + 13 L-proline + 15 L-histidine + 17 L-phenylalanine + 14 L-tyrosine | cytoplasm | - | - | -
r_KLMA_10762_SP_degradation | 27 ATP + 27 H2O + KLMA 10762 sp -> 27 H+ + 27 ADP + 27 phosphate + 3 L-glutamine + L-aspartate + L-arginine + L-threonine + 2 L-tryptophan + L-methionine + 3 L-leucine + 2 L-valine + 3 L-lysine + 2 L-proline + L-phenylalanine + L-tyrosine | cytoplasm | - | - | -
r_KLMA_10772_subunit_degradation | 2506 ATP + 2506 H2O + KLMA 10772 subunit -> 2506 H+ + 2506 ADP + 2506 phosphate + 78 L-glycine + 162 L-serine + 128 L-glutamate + 91 L-glutamine + 117 L-aspartate + 110 L-alanine + 121 L-asparagine + 74 L-arginine + 108 L-threonine + 19 L-cysteine + 18 L-tryptophan + 42 L-methionine + 251 L-leucine + 126 L-valine + 113 L-isoleucine + 140 L-lysine + 80 L-proline + 43 L-histidine + 62 L-phenylalanine + 46 L-tyrosine | cytoplasm | - | - | -
r_KLMA_10782_SP_degradation | 27 ATP + 27 H2O + KLMA 10782 sp -> 27 H+ + 27 ADP + 27 phosphate + 3 L-glycine + L-serine + 2 L-aspartate + L-alanine + 2 L-threonine + L-tryptophan + L-methionine + L-leucine + L-valine + 4 L-proline + 3 L-phenylalanine + L-tyrosine | cytoplasm | - | - | -
r_KLMA_10788_SP_degradation | 27 ATP + 27 H2O + KLMA 10788 sp -> 27 H+ + 27 ADP + 27 phosphate + L-glycine + L-serine + 2 L-glutamine + L-aspartate + L-arginine + L-cysteine + L-tryptophan + L-methionine + L-leucine + 3 L-valine + 2 L-isoleucine + 2 L-lysine + L-histidine + L-phenylalanine + 2 L-tyrosine | cytoplasm | - | - | -
r_KLMA_10794_subunit_degradation | 1079 ATP + 1079 H2O + KLMA 10794 subunit -> 1079 H+ + 1079 ADP + 1079 phosphate + 26 L-glycine + 87 L-serine + 58 L-glutamate + 36 L-glutamine + 62 L-aspartate + 35 L-alanine + 50 L-asparagine + 37 L-arginine + 36 L-threonine + 8 L-cysteine + 3 L-tryptophan + 19 L-methionine + 100 L-leucine + 49 L-valine + 49 L-isoleucine + 68 L-lysine + 30 L-proline + 21 L-histidine + 34 L-phenylalanine + 23 L-tyrosine | cytoplasm | - | - | -
r_KLMA_10797_subunit_degradation | 616 ATP + 616 H2O + KLMA 10797 subunit -> 616 H+ + 616 ADP + 616 phosphate + 32 L-glycine + 40 L-serine + 23 L-glutamate + 28 L-glutamine + 28 L-aspartate + 21 L-alanine + 23 L-asparagine + 24 L-arginine + 25 L-threonine + 5 L-cysteine + 3 L-tryptophan + 10 L-methionine + 47 L-leucine + 35 L-valine + 33 L-isoleucine + 35 L-lysine + 13 L-proline + 7 L-histidine + 28 L-phenylalanine + 15 L-tyrosine | cytoplasm | - | - | -
r_KLMA_10804_subunit_degradation | 406 ATP + 406 H2O + KLMA 10804 subunit -> 406 H+ + 406 ADP + 406 phosphate + 23 L-glycine + 26 L-serine + 12 L-glutamate + 18 L-glutamine + 17 L-aspartate + 25 L-alanine + 9 L-asparagine + 12 L-arginine + 14 L-threonine + 6 L-cysteine + L-tryptophan + 9 L-methionine + 25 L-leucine + 33 L-valine + 19 L-isoleucine + 19 L-lysine + 13 L-proline + 9 L-histidine + 11 L-phenylalanine + 13 L-tyrosine | cytoplasm | - | - | -
r_KLMA_10807_subunit_degradation | 949 ATP + 949 H2O + KLMA 10807 subunit -> 949 H+ + 949 ADP + 949 phosphate + 34 L-glycine + 55 L-serine + 47 L-glutamate + 30 L-glutamine + 38 L-aspartate + 37 L-alanine + 43 L-asparagine + 34 L-arginine + 44 L-threonine + 10 L-cysteine + 6 L-tryptophan + 13 L-methionine + 67 L-leucine + 39 L-valine + 50 L-isoleucine + 60 L-lysine + 37 L-proline + 16 L-histidine + 49 L-phenylalanine + 22 L-tyrosine | cytoplasm | - | - | -
r_KLMA_10811_SP_degradation | 27 ATP + 27 H2O + KLMA 10811 sp -> 27 H+ + 27 ADP + 27 phosphate + 2 L-glycine + L-serine + 4 L-glutamate + L-glutamine + 3 L-asparagine + 2 L-threonine + L-methionine + 2 L-isoleucine + L-lysine + L-histidine + 2 L-phenylalanine + L-tyrosine | cytoplasm | - | - | -
r_KLMA_10831_SP_degradation | 27 ATP + 27 H2O + KLMA 10831 sp -> 27 H+ + 27 ADP + 27 phosphate + 4 L-serine + 2 L-glutamate + L-aspartate + 2 L-alanine + 2 L-asparagine + L-arginine + L-threonine + L-methionine + L-leucine + 3 L-isoleucine + L-lysine + 2 L-histidine | cytoplasm | - | - | -
r_KLMA_10834_SP_degradation | 35 ATP + 35 H2O + KLMA 10834 sp -> 35 H+ + 35 ADP + 35 phosphate + 2 L-glycine + 2 L-serine + L-glutamate + L-glutamine + 2 L-alanine + L-threonine + L-cysteine + 2 L-methionine + 6 L-leucine + 3 L-valine + L-isoleucine + 3 L-lysine + L-phenylalanine + L-tyrosine | cytoplasm | - | - | -
r_KLMA_20005_subunit_degradation | 543 ATP + 543 H2O + KLMA 20005 subunit -> 543 H+ + 543 ADP + 543 phosphate + 30 L-glycine + 20 L-serine + 29 L-glutamate + 13 L-glutamine + 18 L-aspartate + 40 L-alanine + 25 L-asparagine + 14 L-arginine + 27 L-threonine + 5 L-cysteine + 10 L-methionine + 38 L-leucine + 25 L-valine + 33 L-isoleucine + 30 L-lysine + 20 L-proline + 13 L-histidine + 13 L-phenylalanine + 16 L-tyrosine | cytoplasm | - | - | -
r_KLMA_20008_SP_degradation | 26 ATP + 26 H2O + KLMA 20008 sp -> 26 H+ + 26 ADP + 26 phosphate + 2 L-serine + L-aspartate + 3 L-alanine + L-arginine + L-threonine + L-cysteine + L-tryptophan + L-methionine + 4 L-leucine + L-lysine + L-histidine + 3 L-phenylalanine | cytoplasm | - | - | -
r_KLMA_20043_subunit_degradation | 471 ATP + 471 H2O + KLMA 20043 subunit -> 471 H+ + 471 ADP + 471 phosphate + 24 L-glycine + 24 L-serine + 21 L-glutamate + 23 L-glutamine + 20 L-aspartate + 22 L-alanine + 12 L-asparagine + 17 L-arginine + 23 L-threonine + 4 L-cysteine + 2 L-tryptophan + 11 L-methionine + 45 L-leucine + 19 L-valine + 23 L-isoleucine + 24 L-lysine + 20 L-proline + 7 L-histidine + 15 L-phenylalanine + 8 L-tyrosine | cytoplasm | - | - | -
r_KLMA_20057_subunit_degradation | 399 ATP + 399 H2O + KLMA 20057 subunit -> 399 H+ + 399 ADP + 399 phosphate + 13 L-glycine + 21 L-serine + 11 L-glutamate + 7 L-glutamine + 25 L-aspartate + 18 L-alanine + 16 L-asparagine + 6 L-arginine + 27 L-threonine + 4 L-cysteine + 4 L-tryptophan + 6 L-methionine + 29 L-leucine + 21 L-valine + 15 L-isoleucine + 34 L-lysine + 13 L-proline + 7 L-histidine + 14 L-phenylalanine + 17 L-tyrosine | cytoplasm | - | - | -
r_KLMA_20062_subunit_degradation | 379 ATP + 379 H2O + KLMA 20062 subunit -> 379 H+ + 379 ADP + 379 phosphate + 18 L-glycine + 12 L-serine + 18 L-glutamate + 13 L-glutamine + 24 L-aspartate + 13 L-alanine + 13 L-asparagine + 13 L-arginine + 18 L-threonine + 5 L-cysteine + 7 L-tryptophan + 7 L-methionine + 22 L-leucine + 19 L-valine + 22 L-isoleucine + 20 L-lysine + 19 L-proline + 8 L-histidine + 12 L-phenylalanine + 10 L-tyrosine | cytoplasm | - | - | -
r_KLMA_20085_SP_degradation | 27 ATP + 27 H2O + KLMA 20085 sp -> 27 H+ + 27 ADP + 27 phosphate + 2 L-glycine + 4 L-serine + 3 L-alanine + L-asparagine + L-arginine + L-threonine + L-tryptophan + L-methionine + L-valine + L-isoleucine + 2 L-lysine + L-histidine + 2 L-tyrosine | cytoplasm | - | - | -
r_KLMA_20093_SP_degradation | 20 ATP + 20 H2O + KLMA 20093 sp -> 20 H+ + 20 ADP + 20 phosphate + L-serine + L-glutamine + 3 L-alanine + L-asparagine + 2 L-threonine + L-methionine + 2 L-leucine + 2 L-valine + L-isoleucine + L-lysine + L-phenylalanine | cytoplasm | - | - | -
r_KLMA_20105_subunit_degradation | 622 ATP + 622 H2O + KLMA 20105 subunit -> 622 H+ + 622 ADP + 622 phosphate + 40 L-glycine + 33 L-serine + 36 L-glutamate + 17 L-glutamine + 20 L-aspartate + 37 L-alanine + 17 L-asparagine + 21 L-arginine + 21 L-threonine + L-cysteine + 6 L-tryptophan + 5 L-methionine + 62 L-leucine + 32 L-valine + 20 L-isoleucine + 40 L-lysine + 22 L-proline + 13 L-histidine + 18 L-phenylalanine + 19 L-tyrosine | cytoplasm | - | - | -
r_KLMA_20114_SP_degradation | 28 ATP + 28 H2O + KLMA 20114 sp -> 28 H+ + 28 ADP + 28 phosphate + 3 L-serine + L-glutamine + L-alanine + L-arginine + L-threonine + L-cysteine + L-methionine + 4 L-leucine + 5 L-valine + L-isoleucine + L-lysine + L-histidine + L-tyrosine | cytoplasm | - | - | -
r_KLMA_20151_SP_degradation | 27 ATP + 27 H2O + KLMA 20151 sp -> 27 H+ + 27 ADP + 27 phosphate + 5 L-serine + 2 L-glutamate + 2 L-aspartate + 2 L-asparagine + L-arginine + 2 L-threonine + L-cysteine + L-methionine + 3 L-leucine + 2 L-histidine | cytoplasm | - | - | -
r_KLMA_20158_subunit_degradation | 492 ATP + 492 H2O + KLMA 20158 subunit -> 492 H+ + 492 ADP + 492 phosphate + 43 L-glycine + 28 L-serine + 22 L-glutamate + 12 L-glutamine + 16 L-aspartate + 34 L-alanine + 11 L-asparagine + 11 L-arginine + 18 L-threonine + 6 L-cysteine + 4 L-tryptophan + 7 L-methionine + 32 L-leucine + 37 L-valine + 22 L-isoleucine + 27 L-lysine + 17 L-proline + 7 L-histidine + 12 L-phenylalanine + 14 L-tyrosine | cytoplasm | - | - | -
r_KLMA_20172_subunit_degradation | 536 ATP + 536 H2O + KLMA 20172 subunit -> 536 H+ + 536 ADP + 536 phosphate + 39 L-glycine + 25 L-serine + 27 L-glutamate + 15 L-glutamine + 21 L-aspartate + 44 L-alanine + 14 L-asparagine + 21 L-arginine + 21 L-threonine + 7 L-cysteine + 3 L-tryptophan + 18 L-methionine + 33 L-leucine + 25 L-valine + 17 L-isoleucine + 25 L-lysine + 13 L-proline + 8 L-histidine + 17 L-phenylalanine + 21 L-tyrosine | cytoplasm | - | - | -
r_KLMA_20221_SP_degradation | 27 ATP + 27 H2O + KLMA 20221 sp -> 27 H+ + 27 ADP + 27 phosphate + 2 L-glycine + L-serine + L-glutamate + L-glutamine + 2 L-aspartate + 3 L-asparagine + L-arginine + 2 L-methionine + 4 L-leucine + L-isoleucine + L-lysine + L-histidine + L-phenylalanine | cytoplasm | - | - | -
r_KLMA_20243_subunit_degradation | 195 ATP + 195 H2O + KLMA 20243 subunit -> 195 H+ + 195 ADP + 195 phosphate + 13 L-glycine + 20 L-serine + 7 L-glutamate + 6 L-glutamine + 6 L-aspartate + 10 L-alanine + 2 L-asparagine + 8 L-arginine + 6 L-threonine + 2 L-cysteine + L-tryptophan + 7 L-methionine + 13 L-leucine + 12 L-valine + 5 L-isoleucine + 10 L-lysine + 8 L-proline + 4 L-histidine + 8 L-phenylalanine + 3 L-tyrosine | cytoplasm | - | - | -